Path2Models BMID000000141140: Nitrotoluene degradation
Organism: Burkholderia rhizoxinica (strain DSM 19002 / CIP 109453 / HKI 454)
3 reactions and 1 gene.
The model assigns no subsystems; reactions are grouped by the KEGG pathway of their KEGG reaction, so a group may be only a fragment of its pathway. Arrows are two-way because the pipeline did not curate directions.

- H2O + 2-hydroxylamino-4,6-dinitrotoluene + 2 NAD(+) <-> 2 H(+) + 2 NADH(2-) + 2,4,6-trinitrotoluene in the intracellular. R08042 (EC 1.-.-.-), encoded by RBRH_02650. KEGG R08042.
- 2 H(+) + 2 NADH(2-) + 2,4,6-trinitrotoluene <-> 4-hydroxylamino-2,6-dinitrotoluene + H2O + 2 NAD(+) in the intracellular. R08017 (EC 1.-.-.-), encoded by RBRH_02650. KEGG R08017.
- 2 H(+) + 2,4,6-trinitrotoluene + 2 NADPH <-> 4-hydroxylamino-2,6-dinitrotoluene + H2O + 2 NADP(+) in the intracellular. R08014 (EC 1.-.-.-, 1.7.1.-), encoded by RBRH_02650. KEGG R08014.